EMBL GEMs Clostridium perfringens ATCC 13124: Nucleotide Salvage Pathway
Organism: Clostridium perfringens ATCC 13124
94 reactions and 54 genes.
The model file names no subsystems; reactions are grouped by the subsystem or pathway that their identifiers have in BiGG, VMH, KEGG or MetaCyc, so a group may be only a fragment of its pathway.

- AMP + ATP ⇌ 2 ADP in the cytosol. Adenylate kinase (EC 2.7.4.3), encoded by I6G60_RS03165 [WP_003454337_1].
- AMP + GTP ⇌ ADP + GDP in the cytosol. Adentylate kinase (GTP) (EC 2.7.4.4), encoded by I6G60_RS02820 [WP_003459338_1].
- ATP → CAMP + Diphosphate in the cytosol. Adenylate cyclase (EC 4.6.1.1), encoded by I6G60_RS14690 [WP_003473867_1].
- CAMP + H2O → AMP + H+ in the cytosol. 3',5'-cyclic-nucleotide phosphodiesterase (EC 3.1.4.53), encoded by WP_011590110.1.
- ATP + H+ + H2O → ITP + Ammonium in the cytosol. ATP amine hydrolysis (spontaneous) (EC 3.5.4.18), spontaneous (no gene).
- H2O + ITP → H+ + IDP + Phosphate in the cytosol. Nucleoside-triphosphatase (ITP) (EC 3.6.1.5), encoded by WP_011590943.1.
- H2O + ITP → H+ + IMP + Diphosphate in the cytosol. Nucleoside triphosphate pyrophosphorylase (itp) (EC 3.6.1.8), encoded by WP_003467940.1 or I6G60_RS03945 [WP_003482252_1].
- Cytosine + H+ + H2O → Ammonium + Uracil in the cytosol. Cytosine deaminase (EC 3.5.4.1), encoded by WP_003450857.1 or WP_011590349.1.
- Deoxyuridine + Phosphate ⇌ 2-Deoxy-D-ribose 1-phosphate + Uracil in the cytosol. Deoxyuridine phosphorylase (EC 2.4.2.4), encoded by I6G60_RS02520 [WP_003456857_1] or WP_003458658.1.
- Deoxyadenosine + Phosphate ⇌ 2-Deoxy-D-ribose 1-phosphate + Adenine in the cytosol. Purine-nucleoside phosphorylase (Deoxyadenosine) (EC 2.4.2.1), encoded by I6G60_RS02520 [WP_003456857_1] or deoD [WP_003470332_1].
- Deoxyguanosine + Phosphate ⇌ 2-Deoxy-D-ribose 1-phosphate + Guanine in the cytosol. Purine-nucleoside phosphorylase (Deoxyguanosine) (EC 2.4.2.4), encoded by I6G60_RS02520 [WP_003456857_1] or deoD [WP_003470332_1].
- Deoxyinosine + Phosphate ⇌ 2-Deoxy-D-ribose 1-phosphate + Hypoxanthine in the cytosol. Purine-nucleoside phosphorylase (Deoxyinosine) (EC 2.4.2.4), encoded by I6G60_RS02520 [WP_003456857_1] or deoD [WP_003470332_1].
- Phosphate + Thymidine ⇌ 2-Deoxy-D-ribose 1-phosphate + Thymine in the cytosol. Thymidine phosphorylase (EC 2.4.2.4), encoded by WP_003458658.1.
- Hypoxanthine + 5-Phospho-alpha-D-ribose 1-diphosphate → IMP + Diphosphate in the cytosol. Hypoxanthine phosphoribosyltransferase (Hypoxanthine) (EC 2.4.2.8), encoded by WP_003450331.1 or hpt [WP_003451102_1].
- Inosine + Phosphate ⇌ Hypoxanthine + Alpha-D-Ribose 1-phosphate in the cytosol. Purine-nucleoside phosphorylase (Inosine) (EC 2.4.2.15), encoded by I6G60_RS02520 [WP_003456857_1] or deoD [WP_003470332_1].
- Adenosine + Phosphate ⇌ Adenine + Alpha-D-Ribose 1-phosphate in the cytosol. Purine-nucleoside phosphorylase (Adenosine) (EC 2.4.2.1), encoded by I6G60_RS02520 [WP_003456857_1] or deoD [WP_003470332_1].
- Adenine + H+ + H2O → Hypoxanthine + Ammonium in the cytosol. Adenine deaminase (EC 3.5.4.2), encoded by iadA [WP_003457933_1] or WP_011590725.1.
- Adenine + 5-Phospho-alpha-D-ribose 1-diphosphate → AMP + Diphosphate in the cytosol. Adenine phosphoribosyltransferase (EC 2.4.2.8), encoded by I6G60_RS05650 [WP_003451591_1] or purR [WP_003456678_1].
- Guanosine + Phosphate ⇌ Guanine + Alpha-D-Ribose 1-phosphate in the cytosol. Purine-nucleoside phosphorylase (Guanosine) (EC 2.4.2.15), encoded by I6G60_RS02520 [WP_003456857_1] or deoD [WP_003470332_1].
- Guanine + 5-Phospho-alpha-D-ribose 1-diphosphate → GMP + Diphosphate in the cytosol. Guanine phosphoribosyltransferase (EC 2.4.2.8), encoded by WP_003450331.1 or hpt [WP_003451102_1] or purR [WP_003456678_1].
- ATP + GMP ⇌ ADP + GDP in the cytosol. Guanylate kinase (GMP:ATP) (EC 2.7.4.8), encoded by I6G60_RS02820 [WP_003459338_1] or gmk [WP_011590947_1].
- GMP + H2O → Guanosine + Phosphate in the cytosol. 5'-nucleotidase (GMP) (EC 3.1.3.5), encoded by WP_011591007.1.
- Phosphate + Xanthosine ⇌ Alpha-D-Ribose 1-phosphate + Xanthine in the cytosol. Purine-nucleoside phosphorylase (Xanthosine) (EC 2.4.2.1), encoded by I6G60_RS02520 [WP_003456857_1] or deoD [WP_003470332_1].
- Phosphate + Uridine ⇌ Alpha-D-Ribose 1-phosphate + Uracil in the cytosol. Pyrimidine-nucleoside phosphorylase (uracil) (EC 2.4.2.3), encoded by WP_003458658.1 or WP_003461217.1.
- 5-Phospho-alpha-D-ribose 1-diphosphate + Uracil → Diphosphate + UMP in the cytosol. Uracil phosphoribosyltransferase (EC 2.4.2.9), encoded by pyrR [WP_003451681_1] or upp [WP_003452430_1].
- H2O + UMP → Phosphate + Uridine in the cytosol. 5'-nucleotidase (UMP) (EC 3.1.3.5), encoded by WP_011590352.1 or WP_011591007.1.
- ATP + Uridine → ADP + H+ + UMP in the cytosol. Uridine kinase  ATPUridine (EC 2.7.1.48), encoded by udk [WP_003459577_1] or WP_003460743.1.
- ATP + UMP ⇌ ADP + UDP in the cytosol. UMP kinase (EC 2.7.4.4), encoded by pyrH [WP_003459788_1].
- GTP + Uridine → GDP + H+ + UMP in the cytosol. Uridine kinase (GTP:Uridine) (EC 2.7.1.48), encoded by udk [WP_003459577_1] or WP_003460743.1.
- 5-Phospho-alpha-D-ribose 1-diphosphate + Xanthine → Diphosphate + Xanthosine 5'-phosphate in the cytosol. Xanthine phosphoribosyltransferase (EC 2.4.2.8), encoded by WP_003458080.1.
- H2O + Xanthosine 5'-phosphate → Phosphate + Xanthosine in the cytosol. 5'-nucleotidase (XMP) (EC 3.1.3.5), encoded by WP_011591007.1.
- H2O + Xanthosine → D-Ribose + Xanthine in the cytosol. Xanthosine hydrolase (EC 3.2.2.1), encoded by WP_003454942.1.
- ATP + CMP ⇌ ADP + CDP in the cytosol. Cytidylate kinase (CMP) (EC 2.7.4.25), encoded by cmk [WP_003460731_1].
- ATP + CDP ⇌ ADP + CTP in the cytosol. Nucleoside-diphosphate kinase (ATP:CDP) (EC 2.7.4.6), encoded by WP_003451216.1.
- CTP + H2O → CDP + H+ + Phosphate in the cytosol. Nucleoside-triphosphatase (CTP) (EC 3.6.1.5), encoded by WP_011590943.1.
- CDP + Reduced thioredoxin → DCDP + H2O + Oxidized thioredoxin in the cytosol. Ribonucleoside-diphosphate reductase (CDP) (EC 1.17.4.1), encoded by trxA [WP_003457895_1] or (I6G60_RS03280 [WP_003454288_1] and I6G60_RS03275 [WP_003482361_1]).
- ATP + DCMP ⇌ ADP + DCDP in the cytosol. Cytidylate kinase (dCMP) (EC 2.7.4.25), encoded by cmk [WP_003460731_1].
- ATP + DCDP ⇌ ADP + DCTP in the cytosol. Nucleoside-diphosphate kinase (ATP:dCDP) (EC 2.7.4.6), encoded by WP_003451216.1.
- DCTP + H2O → DCMP + H+ + Diphosphate in the cytosol. Nucleoside triphosphate pyrophosphorylase (dctp) (EC 3.6.1.65), encoded by WP_003467940.1.
- DCMP + H2O → Deoxycytidine + Phosphate in the cytosol. 5'-nucleotidase (dCMP) (EC 3.1.3.89), encoded by WP_011591007.1.
- Deoxycytidine + H+ + H2O → Deoxyuridine + Ammonium in the cytosol. Deoxycytidine deaminase (EC 3.5.4.5), encoded by I6G60_RS05255 [WP_003461827_1].
- ATP + Deoxyuridine → ADP + DUMP + H+ in the cytosol. Deoxyuridine kinase (ATP:Deoxyuridine) (EC 2.7.1.21), encoded by I6G60_RS04285 [WP_003452353_1].
- DUMP + H2O → Deoxyuridine + Phosphate in the cytosol. 5'-nucleotidase (dUMP) (EC 3.1.3.89), encoded by WP_011590352.1 or WP_011591007.1.
- DUMP + 5,10-Methylenetetrahydrofolate → 7,8-Dihydrofolate + DTMP in the cytosol. Thymidylate synthase (EC 2.1.1.45), encoded by thyX [WP_003452247_1].
- ATP + DTMP ⇌ ADP + DTDP in the cytosol. DTMP kinase (EC 2.7.4.9), no gene assigned.
- ATP + DTDP ⇌ ADP + DTTP in the cytosol. Nucleoside-diphosphate kinase (ATP:dTDP) (EC 2.7.4.6), encoded by WP_003451216.1.
- DTTP + H2O → DTMP + H+ + Diphosphate in the cytosol. Nucleoside triphosphate pyrophosphorylase (dttp) (EC 3.6.1.19), encoded by WP_003467940.1.
- DTMP + H2O → Phosphate + Thymidine in the cytosol. 5'-nucleotidase (dTMP) (EC 3.1.3.89), encoded by WP_011590352.1 or WP_011591007.1.
- ATP + Thymidine → ADP + DTMP + H+ in the cytosol. Thymidine kinase (ATP:thymidine) (EC 2.7.1.21), encoded by I6G60_RS04285 [WP_003452353_1].
- ATP + DUMP ⇌ ADP + DUDP in the cytosol. Uridylate kinase (dUMP) (EC 2.7.4.9), encoded by pyrH [WP_003459788_1].
- ATP + DUDP ⇌ ADP + DUTP in the cytosol. Nucleoside-diphosphate kinase (ATP:dUDP) (EC 2.7.4.6), encoded by WP_003451216.1.
- DUTP + H2O → DUMP + H+ + Diphosphate in the cytosol. DUTP diphosphatase (EC 3.6.1.23), encoded by WP_003457021.1 or I6G60_RS07995 [WP_003468316_1].
- CTP + H2O → CMP + H+ + Diphosphate in the cytosol. Nucleoside triphosphate pyrophosphorylase (ctp) (EC 3.6.1.8), encoded by WP_003467940.1.
- CTP + Reduced thioredoxin → DCTP + H2O + Oxidized thioredoxin in the cytosol. Ribonucleoside triphosphate reductase  CTP (EC 1.17.4.2), encoded by WP_003482449.1 or I6G60_RS11810 [WP_011590443_1].
- 2 GTP → 2 Diphosphate + Cyclic diguanosine monophosphate in the cytosol. Diguanylate cyclase, encoded by I6G60_RS03260 [WP_003454428_1] or WP_003456343.1 or WP_003458734.1 or WP_003460382.1 or WP_011590110.1 or WP_011590200.1 or I6G60_RS13260 [WP_011590283_1] or I6G60_RS10575 [WP_011590611_1].
- GTP + H+ + H2O → Ammonium + XTP in the cytosol. GTP amine hydrolysis (spontaneous), spontaneous (no gene).
- H2O + XTP → H+ + Diphosphate + Xanthosine 5'-phosphate in the cytosol. Nucleoside triphosphate pyrophosphorylase (xtp) (EC 3.6.1.66), encoded by I6G60_RS03945 [WP_003482252_1].
- GTP → 3',5'-Cyclic GMP + Diphosphate in the cytosol. Guanylate cyclase (EC 4.6.1.2), encoded by I6G60_RS14690 [WP_003473867_1].
- 3',5'-Cyclic GMP + H2O → GMP + H+ in the cytosol. 3',5'-cyclic-nucleotide phosphodiesterase (EC 3.1.4.35), encoded by WP_011590110.1.
- H2O + 5-Phosphoguanylyl(3->5)guanosine → 2 GMP + H+ in the cytosol. Linear diguanylate phosphodiesterase, no gene assigned.
- ATP + GDP ⇌ ADP + GTP in the cytosol. Nucleoside-diphosphate kinase (ATP:GDP) (EC 2.7.4.6), encoded by WP_003451216.1.
- ATP + UDP ⇌ ADP + UTP in the cytosol. Nucleoside-diphosphate kinase (ATP:UDP) (EC 2.7.4.6), encoded by WP_003451216.1.
- H2O + UTP → H+ + Diphosphate + UMP in the cytosol. Nucleoside triphosphate pyrophosphorylase (utp) (EC 3.6.1.8), encoded by WP_003467940.1.
- Reduced thioredoxin + UTP → DUTP + H2O + Oxidized thioredoxin in the cytosol. Ribonucleoside triphosphate reductase  UTP (EC 1.17.4.2), encoded by WP_003482449.1 or I6G60_RS11810 [WP_011590443_1].
- ATP + H+ + Nicotinate D-ribonucleotide ⇌ Deamino-NAD+ + Diphosphate in the cytosol. Nicotinate-nucleotide adenylyltransferase (EC 2.7.7.18), encoded by nadD [WP_003453701_1].
- CMP + H2O → Cytidine + Phosphate in the cytosol. 5'-nucleotidase (CMP) (EC 3.1.3.91), encoded by WP_011591007.1.
- Cytidine + H+ + H2O → Ammonium + Uridine in the cytosol. Cytidine deaminase (EC 3.5.4.5), encoded by I6G60_RS05255 [WP_003461827_1].
- ATP + Cytidine → ADP + CMP + H+ in the cytosol. ATP:cytidine 5'-phosphotransferase (EC 2.7.1.48), encoded by udk [WP_003459577_1].
- Cytidine + GTP → CMP + GDP + H+ in the cytosol. Cytidine kinase (GTP) (EC 2.7.1.48), encoded by udk [WP_003459577_1] or WP_003460743.1.
- AMP + H2O → Adenosine + Phosphate in the cytosol. 5'-nucleotidase (AMP) (EC 3.1.3.5), encoded by WP_011591007.1.
- Adenosine + H+ + H2O → Inosine + Ammonium in the cytosol. Adenosine deaminase (EC 3.5.4.4), encoded by WP_011591150.1.
- H2O + Inosine → Hypoxanthine + D-Ribose in the cytosol. Inosine hydrolase (EC 3.2.2.8), encoded by WP_003454942.1.
- Adenosine + ATP → ADP + AMP + H+ in the cytosol. Adenosine kinase (EC 2.7.1.74), encoded by I6G60_RS01285 [WP_003458147_1].
- GTP + H2O → GDP + H+ + Phosphate in the cytosol. Nucleoside-triphosphatase (GTP) (EC 3.6.5.6), encoded by WP_011590943.1.
- GTP + H2O → GMP + H+ + Diphosphate in the cytosol. Nucleoside triphosphate pyrophosphorylase (gtp) (EC 3.6.1.8), encoded by WP_003466481.1 or WP_003467940.1.
- ATP + H2O → AMP + H+ + Diphosphate in the cytosol. Nucleoside triphosphate pyrophosphorylase (atp) (EC 3.6.1.8), encoded by WP_003467940.1.
- ADP + Reduced thioredoxin → DADP + H2O + Oxidized thioredoxin in the cytosol. Ribonucleoside-diphosphate reductase (ADP) (EC 1.17.4.1), encoded by trxA [WP_003457895_1] or (I6G60_RS03280 [WP_003454288_1] and I6G60_RS03275 [WP_003482361_1]).
- ATP + DAMP ⇌ ADP + DADP in the cytosol. Deoxyadenylate kinase (EC 2.7.4.3), encoded by I6G60_RS03165 [WP_003454337_1] or I6G60_RS01495 [WP_041702735_1].
- ATP + DADP ⇌ ADP + DATP in the cytosol. Nucleoside-diphosphate kinase (ATP:dADP) (EC 2.7.4.6), encoded by WP_003451216.1.
- DATP + H+ + H2O → DITP + Ammonium in the cytosol. DATP amine hydrolysis (spontaneous), spontaneous (no gene).
- DITP + H2O → DIMP + H+ + Diphosphate in the cytosol. Nucleoside triphosphate pyrophosphorylase (ditp) (EC 3.6.1.66), encoded by WP_003467940.1 or I6G60_RS03945 [WP_003482252_1].
- DIMP + H2O → Deoxyinosine + Phosphate in the cytosol. 5'-nucleotidase (dIMP), no gene assigned.
- DATP + H2O → DAMP + H+ + Diphosphate in the cytosol. Nucleoside triphosphate pyrophosphorylase (datp) (EC 3.6.1.19), encoded by WP_003467940.1.
- DAMP + H2O → Deoxyadenosine + Phosphate in the cytosol. 5'-nucleotidase (dAMP) (EC 3.1.3.89), encoded by WP_011591007.1.
- Deoxyadenosine + H+ + H2O → Deoxyinosine + Ammonium in the cytosol. Deoxyadenosine deaminase (EC 3.5.4.4), encoded by WP_011591150.1.
- GDP + Reduced thioredoxin → DGDP + H2O + Oxidized thioredoxin in the cytosol. Ribonucleoside-diphosphate reductase (GDP) (EC 1.17.4.1), encoded by trxA [WP_003457895_1] or (I6G60_RS03280 [WP_003454288_1] and I6G60_RS03275 [WP_003482361_1]).
- ATP + DGMP ⇌ ADP + DGDP in the cytosol. Deoxyguanylate kinase (dGMP:ATP) (EC 2.7.4.8), encoded by gmk [WP_011590947_1].
- ATP + DGDP ⇌ ADP + DGTP in the cytosol. Nucleoside-diphosphate kinase (ATP:dGDP) (EC 2.7.4.6), encoded by WP_003451216.1.
- DGTP + H2O → DGMP + H+ + Diphosphate in the cytosol. Nucleoside triphosphate pyrophosphorylase (dgtp) (EC 3.6.1.19), encoded by WP_003466481.1 or WP_003467940.1.
- DGMP + H2O → Deoxyguanosine + Phosphate in the cytosol. 5'-nucleotidase (dGMP) (EC 3.1.3.89), encoded by WP_011591007.1.
- DGTP + H2O → Deoxyguanosine + Inorganic triphosphate in the cytosol. Nucleoside triphosphate tripolyhydrolase (EC 3.1.5.1), encoded by WP_011591022.1.
- Reduced thioredoxin + UDP → DUDP + H2O + Oxidized thioredoxin in the cytosol. Ribonucleoside-diphosphate reductase (UDP) (EC 1.17.4.1), encoded by trxA [WP_003457895_1] or (I6G60_RS03280 [WP_003454288_1] and I6G60_RS03275 [WP_003482361_1]).
- ATP + Reduced thioredoxin → DATP + H2O + Oxidized thioredoxin in the cytosol. Ribonucleoside triphosphate reductase  ATP (EC 1.17.4.2), encoded by WP_003482449.1 or I6G60_RS11810 [WP_011590443_1].
- GTP + Reduced thioredoxin → DGTP + H2O + Oxidized thioredoxin in the cytosol. Ribonucleoside triphosphate reductase  GTP (EC 1.17.4.2), encoded by WP_003482449.1 or I6G60_RS11810 [WP_011590443_1].

Genes: WP_011591150.1, iadA, WP_011590725.1, I6G60_RS03165, I6G60_RS02820, I6G60_RS14690, I6G60_RS01285, I6G60_RS05650, purR, WP_003450857.1, WP_011590349.1, I6G60_RS05255, udk, WP_003460743.1, cmk, I6G60_RS01495, gmk, I6G60_RS03260, WP_003456343.1, WP_003458734.1, WP_003460382.1, WP_011590110.1, WP_011590200.1, I6G60_RS13260, I6G60_RS10575, I6G60_RS04285, I6G60_RS02520, WP_003458658.1, WP_003457021.1, I6G60_RS07995, WP_003450331.1, hpt, WP_003454942.1, WP_003451216.1, nadD, WP_011590352.1, WP_011591007.1, WP_011590943.1, WP_003466481.1, WP_003467940.1, I6G60_RS03945, WP_011591022.1, deoD, WP_003461217.1, trxA, I6G60_RS03280, I6G60_RS03275, WP_003482449.1, I6G60_RS11810, thyX, pyrH, pyrR, upp, WP_003458080.1